Nicotinate and nicotinamide metabolism in an organism or community that the file does not name
Subsystem of SRR9206507.asm1 (Gibbons-Lab/2021_microbiome_course_data), a genome-scale metabolic model of an organism or community that the file does not name. It holds 3 reactions and 3 genes.
The model file names no subsystems; reactions are grouped by the subsystem or pathway that their identifiers have in BiGG, VMH, KEGG or MetaCyc, so a group may be only a fragment of its pathway.

reaction | equation | compartment | EC | gene rule | PMID
L-aspartate oxidase | L-Aspartate + NAD+ → 2 H+ + Iminoaspartate + NADH | cytosol | 1.4.1.21 | k141_21_9 or k141_64_200 | -
L-aspartate oxidase | L-Aspartate + NADP+ → 2 H+ + Iminoaspartate + NADPH | cytosol | 1.4.1.21 | k141_21_9 or k141_64_200 | -
NAPRTase (rev) | H+ + Nicotinate + 5-Phospho-alpha-D-ribose 1-diphosphate ⇌ Nicotinate D-ribonucleotide + Diphosphate | cytosol | 2.4.2.11 | k141_71_10 | -